A KEGG organism pathway
Organism: Salmonella enterica subsp. enterica serovar Typhi Ty21a (Prokaryotes > Bacteria > Enterobacteria > Salmonella)
Derived from the reference map by orthology, which does not show that the pathway is active here.

[Reaction sequence 1 (genes listed for only part of it)]
1. Pyruvate => (R)-2-Methylmalate. Reaction R07399. No gene is listed for this step.
2. (R)-2-Methylmalate <=> 2-Methylmaleate. (R)-2-Methylmalate <=> 2-Methylmaleate + H2O (R03896, EC 4.2.1.35). Catalysed by 3-isopropylmalate/(R)-2-methylmalate dehydratase large subunit: TY21A_00595; 3-isopropylmalate/(R)-2-methylmalate dehydratase small subunit: leuD (TY21A_00590).
3. 2-Methylmaleate <=> D-erythro-3-Methylmalate. 2-Methylmaleate + H2O <=> D-erythro-3-Methylmalate (R03898, EC 4.2.1.35). Catalysed by 3-isopropylmalate/(R)-2-methylmalate dehydratase large subunit: TY21A_00595; 3-isopropylmalate/(R)-2-methylmalate dehydratase small subunit: leuD.
4. D-erythro-3-Methylmalate <=> 2-Oxobutanoate. 2-Oxobutanoate + CO2 + NADH + H+ <=> D-erythro-3-Methylmalate + NAD+ (R00994, EC 1.1.1.85). Catalysed by 3-isopropylmalate dehydrogenase: TY21A_00600.

[Further reactions]
Pyruvate => (S)-2-Acetolactate. (S)-2-Acetolactate + CO2 <=> 2 Pyruvate (R00226, EC 2.2.1.6). Catalysed by acetolactate synthase I/II/III large subunit: TY21A_00615, TY21A_17195, TY21A_18865; acetolactate synthase I/III small subunit: ilvH (TY21A_00620), TY21A_18870; acetolactate synthase II small subunit: ilvM (TY21A_17190).
Itaconate <=> Itaconyl-CoA. ATP + Itaconate + CoA <=> ADP + Orthophosphate + Itaconyl-CoA (R02404, EC 6.2.1.5). Catalysed by succinyl-CoA synthetase alpha subunit: TY21A_10855; succinyl-CoA synthetase beta subunit: sucC (TY21A_10860).

This pathway is C5-Branched dibasic acid metabolism - Salmonella enterica subsp. enterica serovar Typhi Ty21a.
KEGG pathway sent00660
Class: Metabolism > Carbohydrate metabolism
